One subsystem of Path2Models BMID000000142144, a genome-scale metabolic model of Mycoplasma haemofelis (strain Ohio2): 4 reactions and 3 genes.
The model assigns no subsystems; reactions are grouped by the KEGG pathway of their KEGG reaction, so a group may be only a fragment of its pathway. Arrows are two-way because the pipeline did not curate directions.

- beta-D-fructofuranose 6-phosphate(2-) <=> alpha-D-glucose 6-phosphate(2-) in the intracellular. alpha-D-Glucose 6-phosphate ketol-isomerase (EC 5.3.1.9), encoded by MHF_0011.
- 2 H(+) + alpha-D-glucose 6-phosphate(2-) + Protein histidine <=> D-glucopyranose + Protein N(pi)-phospho-L-histidine in the intracellular. Protein-N(pai)-phosphohistidine:sugar N(pai)-phosphotransferase (EC 2.7.1.69), encoded by MHF_0009.
- 2 H(+) + N-acetyl-beta-muramate 6-phosphate + Protein histidine <=> N-acetylmuramate + Protein N(pi)-phospho-L-histidine in the intracellular. Protein-N(pai)-phosphohistidine:sugar N(pai)-phosphotransferase (EC 2.7.1.69), encoded by MHF_0009.
- alpha-D-mannose 1-phosphate(2-) <=> D-mannopyranose 6-phosphate(2-) in the intracellular. D-mannose 6-phosphate 1,6-phosphomutase (EC 5.4.2.8), encoded by MHF_1602.

Genes: MHF_0009, MHF_0011, MHF_1602

Subsystem: Amino sugar and nucleotide sugar metabolism